Pathway: Biosynthesis of secondary metabolites - Bradyrhizobium sp. SK17 (part 2 of 3)
KEGG pathway brk01110
Organism: Bradyrhizobium sp. SK17 (Prokaryotes > Bacteria > Alphaproteobacteria > Bradyrhizobium)
Derived from the reference map by orthology, which does not show that the pathway is active here.

## Ubiquinone biosynthesis, prokaryotes, chorismate (+ polyprenyl-PP) => ubiquinol (module M00117, partly present)
Step 2: 4-Hydroxybenzoate + all-trans-Polyprenyl diphosphate <=> 4-Hydroxy-3-polyprenylbenzoate. all-trans-Polyprenyl diphosphate + 4-Hydroxybenzoate <=> 4-Hydroxy-3-polyprenylbenzoate + Diphosphate (R05000, EC 2.5.1.39). Catalysed by 4-hydroxybenzoate polyprenyltransferase: CWS35_00210.
Step 3: 4-Hydroxy-3-polyprenylbenzoate <=> 2-Polyprenylphenol. Reaction R04985. No gene is listed for this step.
Step 4: 2-Polyprenylphenol <=> 2-Polyprenyl-6-hydroxyphenol. Reaction R08768. No gene is listed for this step.
Step 5: 2-Polyprenyl-6-hydroxyphenol <=> 2-Polyprenyl-6-methoxyphenol. 2-Polyprenyl-6-hydroxyphenol + S-Adenosyl-L-methionine <=> 2-Polyprenyl-6-methoxyphenol + S-Adenosyl-L-homocysteine (R08769, EC 2.1.1.222). Catalysed by 2-polyprenyl-6-hydroxyphenyl methylase / 3-demethylubiquinone-9 3-methyltransferase: CWS35_04350.
Step 6: 2-Polyprenyl-6-methoxyphenol <=> 2-Methoxy-6-all-trans-polyprenyl-1,4-benzoquinol. 2-Polyprenyl-6-methoxyphenol + Oxygen <=> 2-Methoxy-6-all-trans-polyprenyl-1,4-benzoquinol + H2O (R12658, EC 1.14.13.-). Catalysed by 2-octaprenyl-6-methoxyphenol hydroxylase: CWS35_06365, CWS35_24360.
Step 7: 2-Methoxy-6-all-trans-polyprenyl-1,4-benzoquinol <=> 5-Methoxy-2-methyl-3-(all-trans-polyprenyl)benzene-1,4-diol. S-Adenosyl-L-methionine + 2-Methoxy-6-all-trans-polyprenyl-1,4-benzoquinol <=> S-Adenosyl-L-homocysteine + 5-Methoxy-2-methyl-3-(all-trans-polyprenyl)benzene-1,4-diol (R09737, EC 2.1.1.201). Catalysed by demethylmenaquinone methyltransferase / 2-methoxy-6-polyprenyl-1,4-benzoquinol methylase: CWS35_05515.
Step 8: 5-Methoxy-2-methyl-3-(all-trans-polyprenyl)benzene-1,4-diol <=> 3-Demethylubiquinol. 5-Methoxy-2-methyl-3-(all-trans-polyprenyl)benzene-1,4-diol + Reduced acceptor + Oxygen <=> 3-Demethylubiquinol + Acceptor + H2O (R12067, EC 1.14.99.60). Catalysed by 3-demethoxyubiquinol 3-hydroxylase: CWS35_26625.
Step 9: 3-Demethylubiquinol <=> Ubiquinol. S-Adenosyl-L-methionine + 3-Demethylubiquinol <=> S-Adenosyl-L-homocysteine + Ubiquinol (R12657, EC 2.1.1.64). Catalysed by 2-polyprenyl-6-hydroxyphenyl methylase / 3-demethylubiquinone-9 3-methyltransferase: CWS35_04350.

## Ornithine-ammonia cycle (module M00978, partly present)
Step 1: Ammonia <=> L-Glutamine. ATP + L-Glutamate + Ammonia <=> ADP + Orthophosphate + L-Glutamine (R00253, EC 6.3.1.2). Catalysed by glutamine synthetase: CWS35_10135, CWS35_22640, glnA (CWS35_26315).
Step 2: L-Glutamine <=> Carbamoyl phosphate. 2 ATP + L-Glutamine + HCO3- + H2O <=> 2 ADP + Orthophosphate + L-Glutamate + Carbamoyl phosphate (R00575, EC 6.3.5.5). Catalysed by carbamoyl-phosphate synthase large subunit: CWS35_36815; carbamoyl-phosphate synthase small subunit: CWS35_36790.
Step 3: Carbamoyl phosphate <=> L-Citrulline. Carbamoyl phosphate + L-Ornithine <=> Orthophosphate + L-Citrulline (R01398, EC 2.1.3.3). Catalysed by ornithine carbamoyltransferase: argF (CWS35_10260).
Step 4: L-Citrulline <=> N-(L-Arginino)succinate. ATP + L-Citrulline + L-Aspartate <=> AMP + Diphosphate + N-(L-Arginino)succinate (R01954, EC 6.3.4.5). Catalysed by argininosuccinate synthase: CWS35_06780.
Step 5: N-(L-Arginino)succinate <=> L-Arginine. N-(L-Arginino)succinate <=> Fumarate + L-Arginine (R01086, EC 4.3.2.1). Catalysed by argininosuccinate lyase: argH (CWS35_01415), argH (CWS35_35265).
Step 6: L-Arginine <=> CO2 + Ammonia. Reaction R13308. No gene is listed for this step.

## Pantothenate biosynthesis, valine/L-aspartate => pantothenate (module M00119, partly present)
Step 1: L-Valine <=> 3-Methyl-2-oxobutanoic acid. Reaction R01214 (CWS35_36960), as in step 5 of module M00019.
Step 2: 3-Methyl-2-oxobutanoic acid <=> 2-Dehydropantoate. 5,10-Methylenetetrahydrofolate + 3-Methyl-2-oxobutanoic acid + H2O <=> Tetrahydrofolate + 2-Dehydropantoate (R01226, EC 2.1.2.11). Catalysed by 3-methyl-2-oxobutanoate hydroxymethyltransferase: panB (CWS35_22060).
Step 3: 2-Dehydropantoate <=> (R)-Pantoate. (R)-Pantoate + NADP+ <=> 2-Dehydropantoate + NADPH + H+ (R02472, EC 1.1.1.169). Catalysed by 2-dehydropantoate 2-reductase: CWS35_02655, CWS35_03750, CWS35_03855, CWS35_06445, CWS35_19280, CWS35_19285, CWS35_33040.
Step 4: New starting compound: L-Aspartate <=> beta-Alanine. Reaction R00489. No gene is listed for this step.
Step 5: (R)-Pantoate + beta-Alanine <=> Pantothenate. ATP + (R)-Pantoate + beta-Alanine <=> AMP + Diphosphate + Pantothenate (R02473, EC 6.3.2.1). Catalysed by pantoate--beta-alanine ligase: CWS35_21445.

## C10-C20 isoprenoid biosynthesis, bacteria (module M00364, partly present)
Step 1: Dimethylallyl diphosphate + Isopentenyl diphosphate <=> Geranyl diphosphate. Dimethylallyl diphosphate + Isopentenyl diphosphate <=> Diphosphate + Geranyl diphosphate (R01658, EC 2.5.1.1). Catalysed by farnesyl diphosphate synthase: CWS35_04495.
Step 2: Geranyl diphosphate + Isopentenyl diphosphate <=> trans,trans-Farnesyl diphosphate. Geranyl diphosphate + Isopentenyl diphosphate <=> Diphosphate + trans,trans-Farnesyl diphosphate (R02003, EC 2.5.1.10). Catalysed by farnesyl diphosphate synthase: CWS35_04495.
Step 3: trans,trans-Farnesyl diphosphate + Isopentenyl diphosphate <=> Geranylgeranyl diphosphate. Reaction R02061. No gene is listed for this step.

## Further reactions
- 3-Oxo-OPC8-CoA <=> OPC6-CoA. OPC6-CoA + Acetyl-CoA <=> CoA + 3-Oxo-OPC8-CoA (R07891, EC 2.3.1.16). Catalysed by acetyl-CoA acyltransferase: CWS35_02870, CWS35_03180, CWS35_12620, CWS35_35910, CWS35_38495.
- 3-Oxo-OPC6-CoA <=> OPC4-CoA. OPC4-CoA + Acetyl-CoA <=> CoA + 3-Oxo-OPC6-CoA (R07895, EC 2.3.1.16). Catalysed by acetyl-CoA acyltransferase: CWS35_02870, CWS35_03180, CWS35_12620, CWS35_35910, CWS35_38495.
- 3-Oxo-OPC4-CoA <=> (+)-7-Isojasmonic acid CoA. (+)-7-Isojasmonic acid CoA + Acetyl-CoA <=> CoA + 3-Oxo-OPC4-CoA (R07899, EC 2.3.1.16). Catalysed by acetyl-CoA acyltransferase: CWS35_02870, CWS35_03180, CWS35_12620, CWS35_35910, CWS35_38495.
- Geranylgeranyl diphosphate <=> Prephytoene diphosphate. 2 Geranylgeranyl diphosphate <=> Diphosphate + Prephytoene diphosphate (R02065, EC 2.5.1.32). Catalysed by 15-cis-phytoene synthase: CWS35_23815.
- Prephytoene diphosphate <=> 15-cis-Phytoene. Prephytoene diphosphate <=> Diphosphate + 15-cis-Phytoene (R04218, EC 2.5.1.32). Catalysed by 15-cis-phytoene synthase: CWS35_23815.
- Acetyl-CoA <=> Acetoacetyl-CoA. 2 Acetyl-CoA <=> CoA + Acetoacetyl-CoA (R00238, EC 2.3.1.16, 2.3.1.9). Catalysed by acetyl-CoA C-acetyltransferase: CWS35_02525, CWS35_04440, CWS35_14010, CWS35_17910, CWS35_20945, CWS35_27810, CWS35_27895, CWS35_32885; acetyl-CoA acyltransferase: CWS35_02870, CWS35_03180, CWS35_12620, CWS35_35910, CWS35_38495.
- (5S,6S)-6-Amino-5-hydroxycyclohexa-1,3-diene-1-carboxylate <=> (1R,6S)-6-Amino-5-oxocyclohex-2-ene-1-carboxylate (R09707, EC 5.3.3.17). Catalysed by trans-2,3-dihydro-3-hydroxyanthranilate isomerase: CWS35_30240.
- 5-Methylphenazine-1-carboxylate <=> Pyocyanine. 5-Methylphenazine-1-carboxylate + NADH + Oxygen <=> Pyocyanine + NAD+ + CO2 + H2O (R11346, EC 1.14.13.218). Catalysed by 5-methylphenazine-1-carboxylate 1-monooxygenase: CWS35_14465, CWS35_19400.
- Chorismate <=> Isochorismate (R01717, EC 5.4.4.2). Catalysed by salicylate biosynthesis isochorismate synthase: CWS35_16405.
- Demethylmenaquinol <=> Menaquinol. Demethylmenaquinol + S-Adenosyl-L-methionine <=> Menaquinol + S-Adenosyl-L-homocysteine (R09736, EC 2.1.1.163). Catalysed by demethylmenaquinone methyltransferase / 2-methoxy-6-polyprenyl-1,4-benzoquinol methylase: CWS35_05515.
- D-Fructose 6-phosphate <=> D-Mannose 6-phosphate. D-Mannose 6-phosphate <=> D-Fructose 6-phosphate (R00772, EC 5.3.1.8). Catalysed by mannose-1-phosphate guanylyltransferase / mannose-6-phosphate isomerase: CWS35_31500.
- D-Mannose 6-phosphate <=> D-Mannose 1-phosphate (R01818, EC 5.4.2.8). Catalysed by phosphomannomutase / phosphoglucomutase: CWS35_09245.
- D-Mannose 1-phosphate <=> GDP-mannose. GTP + D-Mannose 1-phosphate <=> Diphosphate + GDP-mannose (R00885, EC 2.7.7.13). Catalysed by mannose-1-phosphate guanylyltransferase / mannose-6-phosphate isomerase: CWS35_31500.
- L-Galactose <=> L-Galactono-1,4-lactone. L-Galactose + NAD+ <=> L-Galactono-1,4-lactone + NADH + H+ (R07675, EC 1.1.1.122). Catalysed by D-threo-aldose 1-dehydrogenase: CWS35_13255.
- Glycine <=> 5-Aminolevulinate. Succinyl-CoA + Glycine <=> 5-Aminolevulinate + CoA + CO2 (R00830, EC 2.3.1.37). Catalysed by 5-aminolevulinate synthase: hemA (CWS35_10400).
- Anthranilate <=> Anthraniloyl-CoA. ATP + Anthranilate + CoA <=> AMP + Diphosphate + Anthraniloyl-CoA (R00982, EC 6.2.1.32). Catalysed by 2-aminobenzoate-CoA ligase: CWS35_19425.
- Anthraniloyl-CoA <=> 2-Methylquinolin-4-ol. Anthraniloyl-CoA + 2 Malonyl-CoA <=> 2-Methylquinolin-4-ol + 3 CO2 + 3 CoA (R12049, EC 2.3.1.-). Catalysed by acyl carrier protein: CWS35_22245.
- Indoleglycerol phosphate <=> Indole. Indoleglycerol phosphate <=> Indole + D-Glyceraldehyde 3-phosphate (R02340, EC 4.2.1.20). Catalysed by tryptophan synthase alpha chain: CWS35_05600; tryptophan synthase beta chain: trpB.
- L-Methionine <=> S-Adenosyl-L-methionine. Orthophosphate + Diphosphate + S-Adenosyl-L-methionine <=> ATP + L-Methionine + H2O (R00177, EC 2.5.1.6). Catalysed by S-adenosylmethionine synthetase: CWS35_31625.
- Prephenate <=> Phenylpyruvate. Prephenate <=> Phenylpyruvate + H2O + CO2 (R01373, EC 4.2.1.51, 4.2.1.91). Catalysed by cyclohexadienyl dehydratase: CWS35_24445; prephenate dehydratase: CWS35_02325.
- Phenylpyruvate <=> L-Phenylalanine. L-Phenylalanine + 2-Oxoglutarate <=> Phenylpyruvate + L-Glutamate (R00694, EC 2.6.1.1, 2.6.1.9). Catalysed by aspartate aminotransferase: CWS35_01455, CWS35_12490; histidinol-phosphate aminotransferase: CWS35_11565, CWS35_35375.
- L-Arogenate <=> L-Tyrosine. L-Arogenate + NAD+ <=> L-Tyrosine + CO2 + NADH + H+ (R00732, EC 1.3.1.43). Catalysed by cyclohexadieny/prephenate dehydrogenase: CWS35_11560.
- L-Arogenate <=> L-Phenylalanine. L-Arogenate <=> L-Phenylalanine + H2O + CO2 (R00691, EC 4.2.1.51, 4.2.1.91). Catalysed by cyclohexadienyl dehydratase: CWS35_24445; prephenate dehydratase: CWS35_02325.
- L-Histidine => Hercynine. L-Histidine + 3 S-Adenosyl-L-methionine + H+ <=> Hercynine + 3 S-Adenosyl-L-homocysteine (R01169, EC 2.1.1.44). Catalysed by L-histidine Nalpha-methyltransferase: egtD (CWS35_30535).
- trans,trans-Farnesyl diphosphate <=> di-trans,poly-cis-Undecaprenyl diphosphate. trans,trans-Farnesyl diphosphate + 8 Isopentenyl diphosphate <=> di-trans,poly-cis-Undecaprenyl diphosphate + 8 Diphosphate (R06447, EC 2.5.1.31). Catalysed by undecaprenyl diphosphate synthase: uppS (CWS35_05025), uppS (CWS35_25880).
- trans,trans-Farnesyl diphosphate <=> all-trans-Octaprenyl diphosphate. trans,trans-Farnesyl diphosphate + 5 Isopentenyl diphosphate <=> all-trans-Octaprenyl diphosphate + 5 Diphosphate (R09248, EC 2.5.1.90). Catalysed by octaprenyl-diphosphate synthase: CWS35_34135.
- Acyl-carrier protein + Malonyl-CoA <=> Malonyl-[acyl-carrier protein]. Malonyl-CoA + Acyl-carrier protein <=> CoA + Malonyl-[acyl-carrier protein] (R01626, EC 2.3.1.39). Catalysed by [acyl-carrier-protein] S-malonyltransferase: fabD (CWS35_22235).
- Acetyl-CoA <=> Malonyl-CoA. ATP + Acetyl-CoA + HCO3- <=> ADP + Orthophosphate + Malonyl-CoA (R00742, EC 6.4.1.2). Catalysed by acetyl-CoA carboxylase, biotin carboxylase subunit: accC (CWS35_23050); acetyl-CoA carboxylase carboxyl transferase subunit alpha: CWS35_04185; acetyl-CoA carboxylase carboxyl transferase subunit beta: CWS35_05595; acetyl-CoA carboxylase biotin carboxyl carrier protein: accB (CWS35_23055).
- Acetaldehyde <=> Acetate. Acetaldehyde + NAD+ + H2O <=> Acetate + NADH + H+ (R00710, EC 1.2.1.3). Catalysed by aldehyde dehydrogenase (NAD+): CWS35_00735, CWS35_17270, CWS35_17355, CWS35_29170.
- Acetate <=> Acetyl-CoA. ATP + Acetate + CoA <=> AMP + Diphosphate + Acetyl-CoA (R00235, EC 6.2.1.1). Catalysed by acetyl-CoA synthetase: acs (CWS35_06545), CWS35_27695, CWS35_29005, CWS35_36770.
- Propanoyl-CoA + Acetyl-CoA <=> 2-Methylacetoacetyl-CoA. Propanoyl-CoA + Acetyl-CoA <=> CoA + 2-Methylacetoacetyl-CoA (R00927, EC 2.3.1.16). Catalysed by acetyl-CoA acyltransferase: CWS35_02870, CWS35_03180, CWS35_12620, CWS35_35910, CWS35_38495.
- cis-beta-D-Glucosyl-2-hydroxycinnamate <=> cis-2-Hydroxycinnamate. cis-beta-D-Glucosyl-2-hydroxycinnamate + H2O <=> cis-2-Hydroxycinnamate + D-Glucose (R04998, EC 3.2.1.21). Catalysed by beta-glucosidase: CWS35_35585.
- Acetaldehyde <=> Acetate. Acetaldehyde + NADP+ + H2O <=> Acetate + NADPH + H+ (R00711, EC 1.2.1.-). Catalysed by aldehyde dehydrogenase: CWS35_30175.
- Malonyl-CoA <=> Dodecanoyl-[acyl-carrier protein]. Malonyl-CoA + Acetyl-CoA <=> Dodecanoyl-[acyl-carrier protein] (R11671). Catalysed by 3-oxoacyl-[acyl-carrier protein] reductase: CWS35_01855, CWS35_01860, CWS35_03870, CWS35_11210, CWS35_11755, CWS35_13800, CWS35_15840, CWS35_15845, CWS35_16600, CWS35_16735, fabG (CWS35_22240), CWS35_24865, CWS35_28280, CWS35_28320; [acyl-carrier-protein] S-malonyltransferase: fabD.
- 4-Hydroxybenzoyl-CoA <=> 4-Hydroxybenzoate. 4-Hydroxybenzoyl-CoA + H2O <=> 4-Hydroxybenzoate + CoA (R01301, EC 3.1.2.23). Catalysed by 4-hydroxybenzoyl-CoA thioesterase: CWS35_02965.
- L-Aspartate <=> Oxaloacetate. L-Aspartate + 2-Oxoglutarate <=> Oxaloacetate + L-Glutamate (R00355, EC 2.6.1.1). Catalysed by aspartate aminotransferase: CWS35_01455, CWS35_12490.
- Oxaloacetate <=> Phosphoenolpyruvate. ATP + Oxaloacetate <=> ADP + Phosphoenolpyruvate + CO2 (R00341, EC 4.1.1.49). Catalysed by phosphoenolpyruvate carboxykinase (ATP): CWS35_09915.
- Glycerone phosphate <=> sn-Glycerol 1-phosphate. sn-Glycerol 1-phosphate + NAD+ <=> Glycerone phosphate + NADH + H+ (R05679, EC 1.1.1.261). Catalysed by glycerol-1-phosphate dehydrogenase [NAD(P)+]: CWS35_34790.
- Glycerone phosphate <=> sn-Glycerol 1-phosphate. sn-Glycerol 1-phosphate + NADP+ <=> Glycerone phosphate + NADPH + H+ (R05680, EC 1.1.1.261). Catalysed by glycerol-1-phosphate dehydrogenase [NAD(P)+]: CWS35_34790.
- Pyruvate <=> Phosphoenolpyruvate. ATP + Pyruvate <=> ADP + Phosphoenolpyruvate (R00200, EC 2.7.1.40). Catalysed by pyruvate kinase: pyk (CWS35_12045).
- Pyruvate <=> Acetyl-CoA. Pyruvate + CoA + NAD+ <=> Acetyl-CoA + CO2 + NADH + H+ (R00209, EC 1.2.1.104). Catalysed by pyruvate dehydrogenase E1 component subunit alpha: pdhA (CWS35_25575); pyruvate dehydrogenase E1 component subunit beta: CWS35_25570; pyruvate dehydrogenase E1 component: CWS35_17350; dihydrolipoyl dehydrogenase: CWS35_07190, lpdA; pyruvate dehydrogenase E2 component (dihydrolipoyllysine-residue acetyltransferase): CWS35_25560.
- Pyruvate <=> Acetyl-CoA. 2 Reduced ferredoxin + Acetyl-CoA + CO2 + 2 H+ <=> 2 Oxidized ferredoxin + Pyruvate + CoA (R01196, EC 1.2.7.11). Catalysed by 2-oxoglutarate/2-oxoacid ferredoxin oxidoreductase subunit alpha: CWS35_34365; 2-oxoglutarate/2-oxoacid ferredoxin oxidoreductase subunit beta: CWS35_34370.
- Sinapyl alcohol <=> Syringyl lignin (R03919, EC 1.11.1.21). Catalysed by catalase-peroxidase: katG (CWS35_10645).
- Dopamine <=> 3,4-Dihydroxyphenylacetaldehyde. Dopamine + H2O + Oxygen <=> 3,4-Dihydroxyphenylacetaldehyde + Ammonia + Hydrogen peroxide (R04300, EC 1.4.3.21, 1.4.3.4). Catalysed by monoamine oxidase: CWS35_04205, CWS35_06710, CWS35_15105; primary-amine oxidase: CWS35_19965, tynA (CWS35_28920).
- L-Tyrosine <=> 3-(4-Hydroxyphenyl)pyruvate. L-Tyrosine + 2-Oxoglutarate <=> 3-(4-Hydroxyphenyl)pyruvate + L-Glutamate (R00734, EC 2.6.1.1, 2.6.1.9). Catalysed by aspartate aminotransferase: CWS35_01455, CWS35_12490; histidinol-phosphate aminotransferase: CWS35_11565, CWS35_35375.
- Coniferyl alcohol <=> Guaiacyl lignin (R02596, EC 1.11.1.21). Catalysed by catalase-peroxidase: katG.
- 4-Coumaryl alcohol <=> p-Hydroxyphenyl lignin (R04007, EC 1.11.1.21). Catalysed by catalase-peroxidase: katG.
- Dimethylallyl diphosphate <=> tRNA containing 6-isopentenyladenosine. Dimethylallyl diphosphate + tRNA adenine <=> Diphosphate + tRNA containing 6-isopentenyladenosine (R01122, EC 2.5.1.75). Catalysed by tRNA dimethylallyltransferase: CWS35_33165.
- Dimethylallyl diphosphate <=> 1-Hydroxy-2-methyl-2-butenyl 4-diphosphate. Dimethylallyl diphosphate + 2 Oxidized ferredoxin + H2O <=> 1-Hydroxy-2-methyl-2-butenyl 4-diphosphate + 2 Reduced ferredoxin + 2 H+ (R08210, EC 1.17.7.4). Catalysed by 4-hydroxy-3-methylbut-2-en-1-yl diphosphate reductase: CWS35_10755, CWS35_18260.
- Menaquinone <=> Menaquinol. Menaquinone + H+ + NADH <=> Menaquinol + NAD+ (R02964, EC 1.6.5.2). Catalysed by NAD(P)H dehydrogenase (quinone): CWS35_14905; NAD(P)H dehydrogenase (quinone): CWS35_00455, CWS35_07395, CWS35_15780.
- Phenazine-1-carboxylate <=> 1-Hydroxyphenazine. Phenazine-1-carboxylate + NADH + Oxygen + H+ <=> 1-Hydroxyphenazine + NAD+ + CO2 + H2O (R11578, EC 1.14.13.218). Catalysed by 5-methylphenazine-1-carboxylate 1-monooxygenase: CWS35_14465, CWS35_19400.
- Isochorismate <=> Salicylate. Isochorismate <=> Salicylate + Pyruvate (R06602, EC 4.2.99.21). Catalysed by isochorismate pyruvate lyase: CWS35_16400, CWS35_23440.
- Phylloquinol <=> Phylloquinone. Phylloquinone + NADH + H+ <=> Phylloquinol + NAD+ (R03816, EC 1.6.5.2). Catalysed by NAD(P)H dehydrogenase (quinone): CWS35_14905; NAD(P)H dehydrogenase (quinone): CWS35_00455, CWS35_07395, CWS35_15780.
- 2-Oxoglutarate <=> Succinyl-CoA. 2 Reduced ferredoxin + Succinyl-CoA + CO2 + 2 H+ <=> 2 Oxidized ferredoxin + 2-Oxoglutarate + CoA (R01197, EC 1.2.7.11, 1.2.7.3). Catalysed by 2-oxoglutarate/2-oxoacid ferredoxin oxidoreductase subunit alpha: CWS35_34365; 2-oxoglutarate/2-oxoacid ferredoxin oxidoreductase subunit beta: CWS35_34370.
- 2-Oxoglutarate <=> Succinyl-CoA. 2-Oxoglutarate + CoA + NAD+ <=> Succinyl-CoA + CO2 + NADH + H+ (R08549, EC 1.2.1.105). Catalysed by 2-oxoglutarate dehydrogenase E1 component: sucA (CWS35_07175); dihydrolipoyl dehydrogenase: CWS35_07190, lpdA; 2-oxoglutarate dehydrogenase E2 component (dihydrolipoamide succinyltransferase): CWS35_07180.
- L-Glutamate <=> 2-Oxoglutarate. 2 L-Glutamate + NADP+ <=> L-Glutamine + 2-Oxoglutarate + NADPH + H+ (R00114, EC 1.4.1.13). Catalysed by glutamate synthase (NADPH) large chain: CWS35_01120; glutamate synthase (NADPH) small chain: gltD (CWS35_01125).
- L-Glutamate <=> L-Glutamyl 5-phosphate. ATP + L-Glutamate <=> ADP + L-Glutamyl 5-phosphate (R00239, EC 2.7.2.11). Catalysed by glutamate 5-kinase: CWS35_07295.
- L-Glutamate <=> N-Acetyl-L-glutamate. Acetyl-CoA + L-Glutamate <=> CoA + N-Acetyl-L-glutamate (R00259, EC 2.3.1.1). Catalysed by glutamate N-acetyltransferase / amino-acid N-acetyltransferase: CWS35_04290.
- N-Acetyl-L-glutamate <=> N-Acetyl-L-glutamate 5-phosphate. ATP + N-Acetyl-L-glutamate <=> ADP + N-Acetyl-L-glutamate 5-phosphate (R02649, EC 2.7.2.8). Catalysed by acetylglutamate kinase: argB (CWS35_09350).
- Uroporphyrinogen I <=> Coproporphyrinogen I. Uroporphyrinogen I <=> Coproporphyrinogen I + 4 CO2 (R04972, EC 4.1.1.37). Catalysed by uroporphyrinogen decarboxylase: CWS35_13815.
- 13(1)-Oxo-magnesium-protoporphyrin IX 13-monomethyl ester <=> Divinylprotochlorophyllide. 13(1)-Oxo-magnesium-protoporphyrin IX 13-monomethyl ester + S-Adenosyl-L-methionine <=> Divinylprotochlorophyllide + 5'-Deoxyadenosine + L-Methionine (R06270, EC 1.21.98.3). Catalysed by anaerobic magnesium-protoporphyrin IX monomethyl ester cyclase: bchE (CWS35_05020).
- 13(1)-Hydroxy-magnesium-protoporphyrin IX 13-monomethyl ester <=> 13(1)-Oxo-magnesium-protoporphyrin IX 13-monomethyl ester. 13(1)-Hydroxy-magnesium-protoporphyrin IX 13-monomethyl ester + S-Adenosyl-L-methionine <=> 13(1)-Oxo-magnesium-protoporphyrin IX 13-monomethyl ester + 5'-Deoxyadenosine + L-Methionine (R06269, EC 1.21.98.3). Catalysed by anaerobic magnesium-protoporphyrin IX monomethyl ester cyclase: bchE.
- Magnesium protoporphyrin monomethyl ester <=> 13(1)-Hydroxy-magnesium-protoporphyrin IX 13-monomethyl ester. Magnesium protoporphyrin monomethyl ester + S-Adenosyl-L-methionine + H2O <=> 13(1)-Hydroxy-magnesium-protoporphyrin IX 13-monomethyl ester + 5'-Deoxyadenosine + L-Methionine (R06268, EC 1.21.98.3). Catalysed by anaerobic magnesium-protoporphyrin IX monomethyl ester cyclase: bchE.
- Heme <=> Heme O. Heme + H2O + trans,trans-Farnesyl diphosphate <=> Heme O + Diphosphate (R07411, EC 2.5.1.141). Catalysed by heme o synthase: CWS35_02435.
- Heme O <=> Heme A. Heme O + H2O + 2 Acceptor <=> Heme A + 2 Reduced acceptor (R07412, EC 1.17.99.9). Catalysed by heme a synthase: CWS35_26430.
- Heme <=> Biliverdin-IX-delta. Heme + 3 Reduced acceptor + 3 Oxygen <=> Biliverdin-IX-delta + CO + Fe2+ + 3 Acceptor + 3 H2O (R11816, EC 1.14.99.58). Catalysed by heme oxygenase (biliverdin-IX-beta and delta-forming): CWS35_09910.
- 3-Phospho-D-glycerate <=> 3-Phospho-D-glyceroyl phosphate. ATP + 3-Phospho-D-glycerate <=> ADP + 3-Phospho-D-glyceroyl phosphate (R01512, EC 2.7.2.3). Catalysed by phosphoglycerate kinase: pgk (CWS35_11300).
- 3-Phospho-D-glycerate <=> 3-Phosphonooxypyruvate. 3-Phospho-D-glycerate + NAD+ <=> 3-Phosphonooxypyruvate + NADH + H+ (R01513, EC 1.1.1.95). Catalysed by D-3-phosphoglycerate dehydrogenase / 2-oxoglutarate reductase: CWS35_12590, CWS35_12715, CWS35_13875, CWS35_17825, CWS35_19310, CWS35_24460, CWS35_33315, CWS35_34695.
- L-Serine <=> Pyruvate. L-Serine <=> Pyruvate + Ammonia (R00220, EC 4.3.1.17, 4.3.1.19). Catalysed by L-serine dehydratase: CWS35_32010; threonine dehydratase: CWS35_05005, CWS35_14070, CWS35_31440, CWS35_33155, ilvA (CWS35_34815).
- L-Serine <=> O-Phospho-L-serine. O-Phospho-L-serine + H2O <=> L-Serine + Orthophosphate (R00582, EC 3.1.3.3). Catalysed by phosphoserine phosphatase: serB (CWS35_33170).
- O-Phospho-L-serine <=> 3-Phosphonooxypyruvate. O-Phospho-L-serine + 2-Oxoglutarate <=> 3-Phosphonooxypyruvate + L-Glutamate (R04173, EC 2.6.1.52). Catalysed by phosphoserine aminotransferase: CWS35_12585.
- L-Cystathionine <=> L-Homocysteine. L-Cystathionine + H2O <=> L-Homocysteine + Ammonia + Pyruvate (R01286, EC 4.4.1.13). Catalysed by cysteine-S-conjugate beta-lyase: metC (CWS35_25370).
- L-Homocysteine <=> L-Methionine. 5-Methyltetrahydrofolate + L-Homocysteine <=> Tetrahydrofolate + L-Methionine (R00946, EC 2.1.1.13). Catalysed by 5-methyltetrahydrofolate--homocysteine methyltransferase: CWS35_02340.
- 2-(2'-Methylthio)ethylmalic acid <=> 3-(2'-Methylthio)ethylmalic acid (R08620, EC 4.2.1.170). Catalysed by 3-isopropylmalate/(R)-2-methylmalate dehydratase large subunit: leuC.
- 2-Oxo-5-methylthiopentanoic acid <=> Homomethionine. 2-Oxo-5-methylthiopentanoic acid + L-Amino acid <=> Homomethionine + 2-Oxo acid (R08622, EC 2.6.1.-). Catalysed by branched-chain amino acid aminotransferase: CWS35_36960.
- L-Homocysteine <=> L-Methionine. 5-Methyltetrahydropteroyltri-L-glutamate + L-Homocysteine <=> Tetrahydropteroyltri-L-glutamate + L-Methionine (R04405, EC 2.1.1.14). Catalysed by 5-methyltetrahydropteroyltriglutamate--homocysteine methyltransferase: CWS35_13415, CWS35_30050.
- D-Glycerate <=> 2-Phospho-D-glycerate. D-Glycerate + ATP <=> 2-Phospho-D-glycerate + ADP (R08572, EC 2.7.1.165). Catalysed by glycerate 2-kinase: CWS35_02935.
- 2-Phospho-D-glycerate <=> Phosphoenolpyruvate. 2-Phospho-D-glycerate <=> Phosphoenolpyruvate + H2O (R00658, EC 4.2.1.11). Catalysed by enolase 1/2/3: CWS35_25615.
- 2-Phospho-D-glycerate <=> 3-Phospho-D-glycerate (R01518, EC 5.4.2.11). Catalysed by 2,3-bisphosphoglycerate-dependent phosphoglycerate mutase: CWS35_05945, CWS35_38030.
- Ammonia <=> L-Glutamine. L-Glutamine + H2O <=> L-Glutamate + Ammonia (R00256, EC 3.5.1.2, 6.3.5.5). Catalysed by glutaminase: glsA (CWS35_27855); carbamoyl-phosphate synthase large subunit: CWS35_36815; carbamoyl-phosphate synthase small subunit: CWS35_36790; phosphoribosylformylglycinamidine synthase subunit PurQ / glutaminase: CWS35_30630.
- L-Proline <=> (S)-1-Pyrroline-5-carboxylate. L-Proline + NAD+ <=> (S)-1-Pyrroline-5-carboxylate + NADH + H+ (R01248, EC 1.5.1.2). Catalysed by pyrroline-5-carboxylate reductase: CWS35_36940.
- L-Proline <=> (S)-1-Pyrroline-5-carboxylate. L-Proline + NADP+ <=> (S)-1-Pyrroline-5-carboxylate + NADPH + H+ (R01251, EC 1.5.1.2). Catalysed by pyrroline-5-carboxylate reductase: CWS35_36940.
- L-Proline <=> (S)-1-Pyrroline-5-carboxylate. L-Proline + Quinone <=> (S)-1-Pyrroline-5-carboxylate + Hydroquinone (R01253, EC 1.5.5.2). Catalysed by RHH-type transcriptional regulator, proline utilization regulon repressor / proline dehydrogenase / delta 1-pyrroline-5-carboxylate dehydrogenase: CWS35_35480.
- ATP + Glycerol <=> ADP + sn-Glycerol 3-phosphate (R00847, EC 2.7.1.30). Catalysed by glycerol kinase: glpK (CWS35_10290).
- Links D-Glyceraldehyde and D-Glycerate. D-Glyceraldehyde + NAD+ + H2O <=> D-Glycerate + NADH + H+ (R01752, EC 1.2.1.3). Catalysed by aldehyde dehydrogenase (NAD+): CWS35_00735, CWS35_17270, CWS35_17355, CWS35_29170.
- CDP-diacylglycerol <=> Phosphatidylserine. CDP-diacylglycerol + L-Serine <=> CMP + Phosphatidylserine (R01800, EC 2.7.8.8). Catalysed by CDP-diacylglycerol---serine O-phosphatidyltransferase: pssA (CWS35_28370).
- Phosphatidylserine <=> Phosphatidylethanolamine. Phosphatidylserine <=> Phosphatidylethanolamine + CO2 (R02055, EC 4.1.1.65). Catalysed by phosphatidylserine decarboxylase: CWS35_28375, psd (CWS35_33800).
- Phosphatidate <=> CDP-diacylglycerol. CTP + Phosphatidate <=> Diphosphate + CDP-diacylglycerol (R01799, EC 2.7.7.41). Catalysed by phosphatidate cytidylyltransferase: CWS35_25875.
- CDP-diacylglycerol <=> Phosphatidylcholine. CDP-diacylglycerol + Choline <=> CMP + Phosphatidylcholine (R05794, EC 2.7.8.24). Catalysed by phosphatidylcholine synthase: CWS35_24365.
- Phosphatidate <=> 1-Acyl-sn-glycerol 3-phosphate. Phosphatidate + CoA <=> 1-Acyl-sn-glycerol 3-phosphate + Acyl-CoA (R02241, EC 2.3.1.51). Catalysed by 1-acyl-sn-glycerol-3-phosphate acyltransferase: CWS35_01360.
- Phosphatidylcholine <=> 1,2-Diacyl-sn-glycerol. Phosphatidylcholine + H2O <=> 1,2-Diacyl-sn-glycerol + Choline phosphate (R01312, EC 3.1.4.3). Catalysed by phospholipase C: CWS35_21390.
- 1,2-Diacyl-sn-glycerol <=> Phosphatidate. ATP + 1,2-Diacyl-sn-glycerol <=> ADP + Phosphatidate (R02240, EC 2.7.1.107). Catalysed by diacylglycerol kinase (ATP): CWS35_28425.
- Links Triacylglycerol and 1,2-Diacyl-sn-glycerol. Triacylglycerol + CoA <=> 1,2-Diacyl-sn-glycerol + Acyl-CoA (R02251, EC 2.3.1.20). Catalysed by wax synthase / diacylglycerol O-acyltransferase: CWS35_17590.
- Phosphatidylethanolamine <=> 1,2-Diacyl-sn-glycerol. Phosphatidylethanolamine + H2O <=> 1,2-Diacyl-sn-glycerol + Ethanolamine phosphate (R02052, EC 3.1.4.3). Catalysed by phospholipase C: CWS35_21390.
- Phosphatidylethanolamine <=> Phosphatidyl-N-methylethanolamine. S-Adenosyl-L-methionine + Phosphatidylethanolamine <=> S-Adenosyl-L-homocysteine + Phosphatidyl-N-methylethanolamine (R02056, EC 2.1.1.17). Catalysed by phosphatidylethanolamine/phosphatidyl-N-methylethanolamine N-methyltransferase: CWS35_05970, CWS35_07465, CWS35_12965, CWS35_25660, CWS35_33815.
- Phosphatidyl-N-methylethanolamine <=> Phosphatidyl-N-dimethylethanolamine. S-Adenosyl-L-methionine + Phosphatidyl-N-methylethanolamine <=> S-Adenosyl-L-homocysteine + Phosphatidyl-N-dimethylethanolamine (R03424, EC 2.1.1.71). Catalysed by phosphatidylethanolamine/phosphatidyl-N-methylethanolamine N-methyltransferase: CWS35_05970, CWS35_07465, CWS35_12965, CWS35_25660, CWS35_33815.
- Phosphatidyl-N-dimethylethanolamine <=> Phosphatidylcholine. S-Adenosyl-L-methionine + Phosphatidyl-N-dimethylethanolamine <=> S-Adenosyl-L-homocysteine + Phosphatidylcholine (R01320, EC 2.1.1.71). Catalysed by phosphatidylethanolamine/phosphatidyl-N-methylethanolamine N-methyltransferase: CWS35_05970, CWS35_07465, CWS35_12965, CWS35_25660, CWS35_33815.
